One subsystem of Brevibacterium_linens_Metacyc (JunGeng/Microbiota-D3), a genome-scale metabolic model of Brevibacterium linens: 3 reactions and 4 genes.

reaction | equation | compartment | EC | gene rule | PMID
glucokinase;alpha-D-glucopyranose 6-kinase;ATP:D-glucose 6-phosphotransferase;hexokinase | ATP + D-Glucose => ADP + D-glucose-6-phosphate + H+ | system | 2.7.1.1, 2.7.1.2 | WP_062862749.1 | -
phosphoglucomutase;alpha-phosphoglucomutase | alpha-D-glucopyranose 1-phosphate <=> D-glucose-6-phosphate | system | 5.4.2.2 | WP_062860725.1 or WP_062862087.1 | -
UTP-glucose-1-phosphate uridylyltransferase;UTP--glucose-1-phosphate uridylyltransferase;UDP-glucose pyrophosphorylase;UTPmdashglucose-1-phosphate uridylyltransferase;UTP:glucose-1-phosphate uridylyltransferase;UDP-galactose/glucose pyrophosphorylase;UDP-D-glucose pyrophosphorylase | alpha-D-glucopyranose 1-phosphate + H+ + UTP <=> UDP-alpha-D-glucose + diphosphate | system | 2.7.7.64, 2.7.7.9 | WP_039208554.1 | 16829585

Subsystem: sucrose biosynthesis II